One subsystem of output_orthofinder_from_HS (PaulineGHG/aucomana), a genome-scale metabolic model of an organism or community that the file does not name: 4 reactions and 4 genes.

1. UDP-3-O-[3-hydroxymyristoyl] glucosamine N-acyltransferase
   a (3R)-3-hydroxydodecanoyl-[acp] + UDP-3-N-[(3R)-3-hydroxyhexanoyl]-α-3-amino-3-deoxy-D-glucosamine → UDP-2-N-[(3R)-3-hydroxydodecanoyl]-3-N-[(3R)-3-hydroxyhexanoyl]-α-3-amino-3-deoxy-D-glucosamine + a soluble [acyl-carrier protein] + H+  (cytosol)
   Genes: EC042_0177

2. UDP-2,3-diacylglucosamine hydrolase
   UDP-2-N-[(3R)-3-hydroxydodecanoyl]-3-N-[(3R)-3-hydroxyhexanoyl]-α-3-amino-3-deoxy-D-glucosamine + H2O → lipid X (Brucella) + UMP + 2 H+  (cytosol)
   Genes: EC042_0567

3. lipid-A-disaccharide synthase
   lipid X (Brucella) + UDP-2-N-[(3R)-3-hydroxydodecanoyl]-3-N-[(3R)-3-hydroxyhexanoyl]-α-3-amino-3-deoxy-D-glucosamine → dephospho-lipid IVA (Brucella) + UDP + H+  (cytosol)
   Genes: EC042_0180

4. tetraacyldisaccharide 4'-kinase
   dephospho-lipid IVA (Brucella) + ATP → lipid IVA (Brucella) + ADP + H+  (cytosol)
   Genes: EC042_1005

Subsystem: lipid IVA biosynthesis (2,3-diamino-2,3-dideoxy-D-glucopyranose-containing)